Pathway: Streptomycin biosynthesis - Bradyrhizobium sp. BWA-3-5
KEGG pathway brab00521
Organism: Bradyrhizobium sp. BWA-3-5 (Prokaryotes > Bacteria > Alphaproteobacteria > Bradyrhizobium)
Derived from the reference map by orthology, which does not show that the pathway is active here.
Only part of this genome's gene assignments is listed here.
Class: Metabolism > Biosynthesis of other secondary metabolites

Streptomycin is an aminocyclitol-aminoglycoside antibiotic produced by Streptomyces griseus. Streptomycin consists of aminocyclitol (streptidine), 6-deoxyhexose (streptose), and N-methyl-L-glucosamine moieties, which are formed by independent biosynthetic pathways. All of the moieties are derived from D-glucose. The streptidine moiety is synthesized via myo-inositol, which is then oxidized at C-1 and transaminated to give scyllo-inosamine. After phosphorylation, the compound is transamidinated by arginine. The same procedure is repeated at the C-3 position. The streptose moiety is made from D-glucose via a dTDP-glucose pathway. The exact biosynthetic route for the N-methyl-L-glucosamine moiety is unknown, though the biosynthetic gene cluster have been proposed.

Reactions
dTDP-glucose => dTDP-4-oxo-6-deoxy-D-glucose. dTDP-glucose <=> dTDP-4-oxo-6-deoxy-D-glucose + H2O (R06513, EC 4.2.1.46). Catalysed by dTDP-glucose 4,6-dehydratase: rfbB (RX331_10965).
D-Glucose 1-phosphate <=> D-Glucose 6-phosphate (R08639, EC 5.4.2.2). Catalysed by phosphoglucomutase: pgm (RX331_33610).
